One subsystem of Nostoc-punctiforme (paromita98/RECONSTRUCTION-OF-GENOME-SCALE-METABOLIC-MODEL), a genome-scale metabolic model of Nostoc punctiforme: 3 reactions.

reaction | equation | compartment | EC | gene rule | PMID
rxn04674 | S-Adenosyl-L-methionine + Demethylphylloquinone → H+ + S-Adenosyl-homocysteine + Vitamin K1 | cytosol | 2.1.1.163 | - | -
S-adenosylmethione:2-demthylmenaquinole methyltransferase (menaquinone 8) | S-Adenosyl-L-methionine + 2-Demethylmenaquinol 8 → H+ + S-Adenosyl-homocysteine + Menaquinol 8 | cytosol | 2.1.1.163 | - | -
RXN-9220 | S-Adenosyl-L-methionine + 2-[(2E,6E,10E,14E,18E)-3,7,11,15,19,23-hexamethyltetracosa-2,6,10,14,18,22-hexaen-1-yl]naphthalene-1,4-diol → H+ + S-Adenosyl-homocysteine + Menaquinol6 | cytosol | 2.1.1.163 | - | -

Subsystem: menaquinol-4 biosynthesis I